AGORA2 Campylobacter jejuni subsp jejuni LMG 9081: Valine, leucine, and isoleucine metabolism
Organism: Campylobacter jejuni subsp jejuni LMG 9081
23 reactions and 15 genes.

1. dihydroxy-acid dehydratase (2,3-dihydroxy-3-methylbutanoate) (DHAD1), EC 4.2.1.9
   (R)-2,3-Dihydroxy-3-methylbutanoate -> 3-methyl-2-oxobutanoate + H2O  (cytosol)
   Genes: 889248.3.630.peg

2. 3-methyl-2-oxobutanoate synthase (3MOBS), EC 2.3.3.13, 4.1.3.12
   3-Carboxy-3-hydroxy-4-methylpentanoate + CoA + H+ <-> 3-methyl-2-oxobutanoate + Acetyl-CoA + H2O  (cytosol)
   Genes: 889248.3.197.peg

3. Valine Transaminase (VALTA), EC 2.6.1.42, 2.6.1.6
   2-Oxoglutarate + L-valine <-> 3-methyl-2-oxobutanoate + L-glutamate  (cytosol)
   Genes: 889248.3.587_18.peg

4. Isoleucine Transaminase (ILETA), EC 2.6.1.42
   2-Oxoglutarate + L-isoleucine <-> 3-methyl-2-oxopentanoate + L-glutamate  (cytosol)
   Genes: 889248.3.587_18.peg

5. 2-oxoisovalerate dehydrogenase (acylating; 3-methyl-2-oxopentanoate) (OIVD3), EC 1.2.1.25
   3-methyl-2-oxopentanoate + CoA + NAD+ -> 2-methylbutanoyl-CoA(4-) + CO2 + NADH  (cytosol)

6. Leucine Transaminase (LEUTA), EC 2.6.1.42, 2.6.1.6, 2.6.1.67
   2-Oxoglutarate + L-leucine <-> 4-methyl-2-oxopentanoate + L-glutamate  (cytosol)
   Genes: 889248.3.587_18.peg

7. 2-oxoisovalerate dehydrogenase (acylating; 4-methyl-2-oxopentaoate) (OIVD1r), EC 1.2.1.25
   4-methyl-2-oxopentanoate + CoA + NAD+ <-> CO2 + Isovaleryl-CoA + NADH  (cytosol)

8. (2R,3S)-3-methylmalate:NAD+ oxidoreductase (IPMD2)
   D-erythro-3-Methylmalate + NAD+ -> 2-Oxobutanoate + CO2 + NADH  (cytosol)
   Genes: 889248.3.198.peg

9. (S)-2-Aceto-2-hydroxybutanoate pyruvate-lyase (carboxylating) (ACHBPL), EC 2.2.1.6
   2-Oxobutanoate + Hydroxy ethyl Thiamin diphosphate <-> (S)-2-Aceto-2-hydroxybutanoate + Thiamine diphosphate  (cytosol)
   Genes: 889248.3.496_7.peg or 889248.3.497_6.peg

10. (S)-2-Aceto-2-hydroxybutanoate isomerase (2AHBUTI), EC 1.1.1.86, 5.4.99.3
   (S)-2-Aceto-2-hydroxybutanoate <-> (R)-3-Hydroxy-3-methyl-2-oxopentanoate  (cytosol)
   Genes: (CJE139_RS07825 or WP_002858483.1) or (WP_002858483.1 or CJE139_RS07825)

11. (R)-2,3-Dihydroxy-3-methylpentanoate:NADP+ oxidoreductase (23DHMPO), EC 1.1.1.86
   (R)-2,3-Dihydroxy-3-methylpentanoate + NADP+ <-> (R)-3-Hydroxy-3-methyl-2-oxopentanoate + H+ + NADPH  (cytosol)
   Genes: (WP_002858483.1 or CJE139_RS07825) or (CJE139_RS07825 or WP_002858483.1)

12. ketol-acid reductoisomerase (2-Acetolactate) (KARA2), EC 1.1.1.86
   (S)-2-Aceto-2-hydroxybutanoate + H+ + NADPH <-> (R)-2,3-Dihydroxy-3-methylpentanoate + NADP+  (cytosol)
   Genes: 889248.3.63.peg

13. Dihydroxy-acid dehydratase (2,3-dihydroxy-3-methylpentanoate) (DHAD2), EC 4.2.1.9
   (R)-2,3-Dihydroxy-3-methylpentanoate -> 3-methyl-2-oxopentanoate + H2O  (cytosol)
   Genes: 889248.3.630.peg

14. pyruvatethiamin diphosphate acetaldehydetransferase (ACLS_a), EC 2.2.1.6
   H+ + Pyruvate + Thiamine diphosphate -> CO2 + Hydroxy ethyl Thiamin diphosphate  (cytosol)
   Genes: ((WP_002852211.1 or CJE139_RS05660) and CJE139_RS05655) or WP_002884492.1

15. 2-Acetolactate pyruvate-lyase (carboxylating) (ACLS_b), EC 2.2.1.6
   (S)-2-Acetolactate + Thiamine diphosphate <-> Hydroxy ethyl Thiamin diphosphate + Pyruvate  (cytosol)
   Genes: 889248.3.496_7.peg or 889248.3.497_6.peg

16. acetolactate synthase (ACLS), EC 2.2.1.6
   H+ + 2 Pyruvate -> (S)-2-Acetolactate + CO2  (cytosol)
   Genes: WP_002884492.1

17. (S)-2-Acetolactate isomerase (ALACI), EC 5.4.99.3, 1.1.1.86
   (S)-2-Acetolactate <-> 2-Oxo-3-hydroxyisovalerate  (cytosol)
   Genes: 889248.3.63.peg

18. ketol-acid reductoisomerase (2,3-dihydroxy-3-methylbutanoate) (KARA3), EC 1.1.1.86
   (R)-2,3-Dihydroxy-3-methylbutanoate + NADP+ <-> 2-Oxo-3-hydroxyisovalerate + H+ + NADPH  (cytosol)
   Genes: 889248.3.63.peg

19. ketol-acid reductoisomerase (2,3-dihydroxy-3-methylbutanoate) (KARA1), EC 1.1.1.86
   (R)-2,3-Dihydroxy-3-methylbutanoate + NADP+ <-> (S)-2-Acetolactate + H+ + NADPH  (cytosol)
   Genes: 889248.3.63.peg

20. 3-isopropylmalate dehydrogenase (EC 1.1.1.85) (IPMDr)
   3-Carboxy-2-hydroxy-4-methylpentanoate + NAD+ <-> 3-Carboxy-4-methyl-2-oxopentanoate + H+ + NADH  (cytosol)
   Genes: 889248.3.198.peg

21. 2-Oxo-4-methyl-3-carboxypentanoate decarboxylation (OMCDC), EC 1.1.1.85
   3-Carboxy-4-methyl-2-oxopentanoate + H+ -> 4-methyl-2-oxopentanoate + CO2  (cytosol)

22. 3-isopropylmalate dehydratase (IPPMIa), EC 4.2.1.33
   3-Carboxy-2-hydroxy-4-methylpentanoate <-> 2-Isopropylmaleate + H2O  (cytosol)
   Genes: 889248.3.199_15.peg or 889248.3.200_16.peg

23. 2-isopropylmalate hydratase (IPPMIb), EC 4.2.1.33
   2-Isopropylmaleate + H2O <-> 3-Carboxy-3-hydroxy-4-methylpentanoate  (cytosol)
   Genes: 889248.3.199_15.peg or 889248.3.200_16.peg